Membrane Lipid Metabolism in an organism or community that the file does not name
Subsystem of SRR9220362.asm1 (Gibbons-Lab/2021_microbiome_course_data), a genome-scale metabolic model of an organism or community that the file does not name. It holds 34 reactions and 5 genes.
The model file names no subsystems; reactions are grouped by the subsystem or pathway that their identifiers have in BiGG, VMH, KEGG or MetaCyc, so a group may be only a fragment of its pathway.

- Acetyl-CoA + Hexanoyl-CoA (n-C6:0CoA) <=> 3-Oxooctanoyl-CoA + Coenzyme A in the cytosol. Acetyl-CoA C-acyltransferase (hexanoyl-CoA) (r) (EC 2.3.1.9), no gene assigned.
- 3-Oxooctanoyl-CoA + H+ + Nicotinamide adenine dinucleotide - reduced <=> (S)-3-Hydroxyoctanoyl-CoA + Nicotinamide adenine dinucleotide in the cytosol. 3-hydroxyacyl-CoA dehydrogenase (3-oxooctanoyl-CoA) (EC 1.1.1.211, 1.1.1.35), encoded by k141_5_239.
- (S)-3-Hydroxyoctanoyl-CoA <=> H2O + Trans-Oct-2-enoyl-CoA in the cytosol. 3-hydroxyacyl-CoA dehydratase (3-hydroxyoctanoyl-CoA) (EC 4.2.1.17, 4.2.1.74), encoded by k141_5_239.
- (S)-3-Hydroxyoctanoyl-CoA + Nicotinamide adenine dinucleotide => 3-Oxooctanoyl-CoA + H+ + Nicotinamide adenine dinucleotide - reduced in the cytosol. 3-hydroxyacyl-CoA dehydrogenase (3-oxooctanoyl-CoA) (EC 1.1.1.211, 1.1.1.35), encoded by k141_5_239.
- Acetyl-CoA + ATP + Bicarbonate => ADP + H+ + Malonyl CoA + Phosphate in the cytosol. Acetyl-CoA carboxylase (EC 6.4.1.2), encoded by k141_16_242 or k141_16_243 or (k141_16_242 and k141_16_243).
- Acyl carrier protein + Malonyl CoA <=> Coenzyme A + Malonyl-[acyl-carrier protein] in the cytosol. Malonyl-CoA-ACP transacylase (EC 2.3.1.-, 2.3.1.0, 2.3.1.39, 2.3.1.85, 2.3.1.86), encoded by k141_16_244.
- Flavin adenine dinucleotide oxidized + Palmitoyl-CoA (n-C16:0CoA) <=> Flavin adenine dinucleotide reduced + Trans-Hexadec-2-enoyl-CoA in the cytosol. Acyl-CoA dehydrogenase (hexadecanoyl-CoA) (EC 1.3.3.6, 1.3.8.7, 1.3.8.8, 1.3.8.9, 1.3.99.-, 1.3.99.3), no gene assigned.
- Hexadecenoyl-CoA (n-C16:1CoA) <=> Trans-Hexadec-2-enoyl-CoA in the cytosol. 3-cis-2-trans-enoyl-CoA isomerase (EC 5.3.3.8), encoded by k141_5_239.
- (S)-3-Hydroxyhexadecanoyl-CoA <=> H2O + Trans-Hexadec-2-enoyl-CoA in the cytosol. 3-hydroxyacyl-CoA dehydratase (3-hydroxyhexadecanoyl-CoA) (EC 4.2.1.17, 4.2.1.74), encoded by k141_5_239.
- Acetyl-CoA + Oxalate <=> Acetate + Oxalyl-CoA in the cytosol. Acetyl-CoA:oxalate CoA-transferase, encoded by k141_14_41.
- Tetradecenoyl-CoA (n-C14:1CoA) <=> Trans-Tetradec-2-enoyl-CoA in the cytosol. 3-cis-2-trans-enoyl-CoA isomerase (EC 5.3.3.8), encoded by k141_5_239.
- (S)-3-Hydroxytetradecanoyl-CoA <=> H2O + Trans-Tetradec-2-enoyl-CoA in the cytosol. 3-hydroxyacyl-CoA dehydratase (3-hydroxytetradecanoyl-CoA) (EC 4.2.1.17, 4.2.1.74), encoded by k141_5_239.
- Octadecenoyl-CoA (n-C18:1CoA) <=> Trans-Octadec-2-enoyl-CoA in the cytosol. 3-cis-2-trans-enoyl-CoA isomerase (EC 5.3.3.8), encoded by k141_5_239.
- (S)-3-Hydroxyoctadecanoyl-CoA <=> H2O + Trans-Octadec-2-enoyl-CoA in the cytosol. 3-hydroxyacyl-CoA dehydratase (3-hydroxyoctadecanoyl-CoA) (EC 4.2.1.134, 4.2.1.17), encoded by k141_5_239.
- 3-Ocopentanoyl-CoA + H+ + Nicotinamide adenine dinucleotide - reduced <=> 3-Hydroxypentoyl-CoA + Nicotinamide adenine dinucleotide in the cytosol. 3-hydroxyacyl-CoA dehydrogenase (3-hydroxyacyl-CoA dehydrogenase (3-oxovaleryl-CoA)), encoded by k141_5_239.
- 3-Hydroxypentoyl-CoA <=> H2O + Pent-2-enoyl-CoA in the cytosol. 3-hydroxyacyl-CoA dehydratase (3-hydroxypentanoyl-CoA), encoded by k141_5_239.
- (S)-3-Hydroxybutanoyl-CoA <=> Crotonoyl-CoA + H2O in the cytosol. 3-hydroxyacyl-CoA dehydratase (3-hydroxybutanoyl-CoA) (EC 4.2.1.150, 4.2.1.17, 4.2.1.55), encoded by k141_5_239.
- (S)-3-Hydroxyhexanoyl-CoA <=> H2O + Trans-Hex-2-enoyl-CoA in the cytosol. 3-hydroxyacyl-CoA dehydratase (3-hydroxyhexanoyl-CoA) (EC 4.2.1.17, 4.2.1.74), encoded by k141_5_239.
- (S)-3-Hydroxydecanoyl-CoA <=> Trans-Dec-2-enoyl-CoA + H2O in the cytosol. 3-hydroxyacyl-CoA dehydratase (3-hydroxydecanoyl-CoA) (EC 4.2.1.17, 4.2.1.74), encoded by k141_5_239.
- (S)-3-Hydroxydodecanoyl-CoA <=> Trans-Dodec-2-enoyl-CoA + H2O in the cytosol. 3-hydroxyacyl-CoA dehydratase (3-hydroxydodecanoyl-CoA) (EC 4.2.1.17, 4.2.1.74), encoded by k141_5_239.
- Acetoacetyl-CoA + H+ + Nicotinamide adenine dinucleotide - reduced <=> (S)-3-Hydroxybutanoyl-CoA + Nicotinamide adenine dinucleotide in the cytosol. 3-hydroxyacyl-CoA dehydrogenase (acetoacetyl-CoA) (EC 1.1.1.35), encoded by k141_5_239.
- (S)-3-Hydroxybutanoyl-CoA + Nicotinamide adenine dinucleotide => Acetoacetyl-CoA + H+ + Nicotinamide adenine dinucleotide - reduced in the cytosol. 3-hydroxyacyl-CoA dehydrogenase (acetoacetyl-CoA) (EC 1.1.1.35), encoded by k141_5_239.
- 3-Oxohexanoyl-CoA + H+ + Nicotinamide adenine dinucleotide - reduced <=> (S)-3-Hydroxyhexanoyl-CoA + Nicotinamide adenine dinucleotide in the cytosol. 3-hydroxyacyl-CoA dehydrogenase (3-oxohexanoyl-CoA) (EC 1.1.1.211, 1.1.1.35), encoded by k141_5_239.
- (S)-3-Hydroxyhexanoyl-CoA + Nicotinamide adenine dinucleotide => 3-Oxohexanoyl-CoA + H+ + Nicotinamide adenine dinucleotide - reduced in the cytosol. 3-hydroxyacyl-CoA dehydrogenase (3-oxohexanoyl-CoA) (EC 1.1.1.211, 1.1.1.35), encoded by k141_5_239.
- 3-Oxodecanoyl-CoA + H+ + Nicotinamide adenine dinucleotide - reduced <=> (S)-3-Hydroxydecanoyl-CoA + Nicotinamide adenine dinucleotide in the cytosol. 3-hydroxyacyl-CoA dehydrogenase (3-oxodecanoyl-CoA) (EC 1.1.1.211, 1.1.1.35), encoded by k141_5_239.
- (S)-3-Hydroxydecanoyl-CoA + Nicotinamide adenine dinucleotide => 3-Oxodecanoyl-CoA + H+ + Nicotinamide adenine dinucleotide - reduced in the cytosol. 3-hydroxyacyl-CoA dehydrogenase (3-oxodecanoyl-CoA) (EC 1.1.1.211, 1.1.1.35), encoded by k141_5_239.
- 3-Oxododecanoyl-CoA + H+ + Nicotinamide adenine dinucleotide - reduced <=> (S)-3-Hydroxydodecanoyl-CoA + Nicotinamide adenine dinucleotide in the cytosol. 3-hydroxyacyl-CoA dehydrogenase (3-oxododecanoyl-CoA) (EC 1.1.1.211, 1.1.1.35), encoded by k141_5_239.
- (S)-3-Hydroxydodecanoyl-CoA + Nicotinamide adenine dinucleotide => 3-Oxododecanoyl-CoA + H+ + Nicotinamide adenine dinucleotide - reduced in the cytosol. 3-hydroxyacyl-CoA dehydrogenase (3-oxododecanoyl-CoA) (EC 1.1.1.211, 1.1.1.35), encoded by k141_5_239.
- 3-Oxotetradecanoyl-CoA + H+ + Nicotinamide adenine dinucleotide - reduced <=> (S)-3-Hydroxytetradecanoyl-CoA + Nicotinamide adenine dinucleotide in the cytosol. 3-hydroxyacyl-CoA dehydrogenase (3-oxotetradecanoyl-CoA) (EC 1.1.1.211, 1.1.1.35), encoded by k141_5_239.
- (S)-3-Hydroxytetradecanoyl-CoA + Nicotinamide adenine dinucleotide => 3-Oxotetradecanoyl-CoA + H+ + Nicotinamide adenine dinucleotide - reduced in the cytosol. 3-hydroxyacyl-CoA dehydrogenase (3-oxotetradecanoyl-CoA) (EC 1.1.1.211, 1.1.1.35), encoded by k141_5_239.
- 3-Oxohexadecanoyl-CoA + H+ + Nicotinamide adenine dinucleotide - reduced <=> (S)-3-Hydroxyhexadecanoyl-CoA + Nicotinamide adenine dinucleotide in the cytosol. 3-hydroxyacyl-CoA dehydrogenase (3-oxohexadecanoyl-CoA) (EC 1.1.1.211, 1.1.1.35), encoded by k141_5_239.
- (S)-3-Hydroxyhexadecanoyl-CoA + Nicotinamide adenine dinucleotide => 3-Oxohexadecanoyl-CoA + H+ + Nicotinamide adenine dinucleotide - reduced in the cytosol. 3-hydroxyacyl-CoA dehydrogenase (3-oxohexadecanoyl-CoA) (EC 1.1.1.211, 1.1.1.35), encoded by k141_5_239.
- 3-Oxooctadecanoyl-CoA + H+ + Nicotinamide adenine dinucleotide - reduced <=> (S)-3-Hydroxyoctadecanoyl-CoA + Nicotinamide adenine dinucleotide in the cytosol. 3-hydroxyacyl-CoA dehydrogenase (3-oxooctadecanoyl-CoA), peroxisomal (EC 1.1.1.35), encoded by k141_5_239.
- (S)-3-Hydroxyoctadecanoyl-CoA + Nicotinamide adenine dinucleotide => 3-Oxooctadecanoyl-CoA + H+ + Nicotinamide adenine dinucleotide - reduced in the cytosol. 3-hydroxyacyl-CoA dehydrogenase (3-oxooctadecanoyl-CoA) (EC 1.1.1.35), encoded by k141_5_239.

Genes: k141_16_242, k141_16_243, k141_14_41, k141_5_239, k141_16_244